Citric acid cycle in Escherichia coli DEC2E
Subsystem of AGORA2 Escherichia coli DEC2E, a genome-scale metabolic model of Escherichia coli DEC2E, version 2.01. It holds 24 reactions and 44 genes.

- Citrate <-> cis-Aconitate + Water in the cytosol. aconitase (half-reaction A, Citrate hydro-lyase) (EC 4.2.1.3), encoded by BD19_RS22995 or (BD19_RS17045 and BD19_RS17045).
- cis-Aconitate + Water <-> Isocitrate in the cytosol. aconitase (half-reaction B, Isocitrate hydro-lyase) (EC 4.2.1.3), encoded by BD19_RS22995 or (BD19_RS17045 and BD19_RS17045).
- Isocitrate + Nicotinamide adenine dinucleotide -> 2-Oxoglutarate + Carbon dioxide + Nicotinamide adenine dinucleotide - reduced in the cytosol. isocitrate dehydrogenase NAD irreversible, no gene assigned.
- 2-Oxoglutarate + proton + Thiamine diphosphate -> 3-Carboxy-1-hydroxypropyl-ThPP + Carbon dioxide in the cytosol. 2-oxoglutarate dehydrogenase (EC 1.2.4.2), encoded by 868142.3.163_13.peg or 868142.3.4347_11.peg or 868142.3.4348_12.peg or 868142.3.4349_13.peg.
- 3-Carboxy-1-hydroxypropyl-ThPP + lipoamide <-> S-Succinyldihydrolipoamide + Thiamine diphosphate in the cytosol. 3-Carboxy-1-hydroxypropyl-ThPP:lipoamide (EC 1.2.4.2), encoded by 868142.3.163_13.peg or 868142.3.4347_11.peg or 868142.3.4348_12.peg or 868142.3.4349_13.peg.
- Isocitrate + Nicotinamide adenine dinucleotide phosphate -> 2-Oxoglutarate + Carbon dioxide + Nicotinamide adenine dinucleotide phosphate - reduced in the cytosol. Isocitrate Dehydrogenase (NADP) (EC 1.1.1.42), encoded by 868142.3.937_7.peg.
- Isocitrate -> glyoxylate + Succinate in the cytosol. Isocitrate lyase (EC 4.1.3.1), encoded by 868142.3.4249_41.peg.
- Flavin adenine dinucleotide oxidized + Succinate <-> Flavin adenine dinucleotide reduced + Fumarate in the cytosol. succinate dehydrogenase (EC 1.3.5.2), encoded by BD19_RS0124045 or BD19_RS20435 or ((BD19_RS01065 or WP_000775544.1 or BD19_RS01315 or BD19_RS20430) and (BD19_RS01320 or BD19_RS20425) and unknown gene) or (BD19_RS01330 or WP_001299198.1) or WP_001192973.1 or (BD19_RS01325 or WP_000208757.1).
- Fumarate + Menaquinol 8 -> Menaquinone 8 + Succinate in the cytosol. fumarate reductase (EC 1.3.99.1), encoded by 868142.3.4493_26.peg or 868142.3.4494_24.peg.
- L-malate + Menaquinone 8 -> Menaquinol 8 + Oxaloacetate in the cytosol. Malate dehydrogenase (menaquinone 8 as acceptor) (EC 1.1.5.4), encoded by 868142.3.2172_40.peg.
- L-malate + Nicotinamide adenine dinucleotide <-> proton + Nicotinamide adenine dinucleotide - reduced + Oxaloacetate in the cytosol. Malate Dehydrogenase (EC 1.1.1.299, 1.1.1.37), encoded by 868142.3.3139_38.peg or 868142.3.3353_38.peg or 868142.3.4353_38.peg or 868142.3.719_38.peg.
- ITP(3-) + Oxaloacetate -> Carbon dioxide + IDP(3-) + Phosphoenolpyruvate in the cytosol. ITP oxaloacetate carboxy lyase adding ITP phosphoenolpyruvate forming, irreversible, encoded by BD19_RS04760 or WP_000050149.1.
- ATP + Oxaloacetate -> ADP + Carbon dioxide + Phosphoenolpyruvate in the cytosol. phosphoenolpyruvate carboxykinase (EC 4.1.1.49), encoded by BD19_RS05950.
- Ubiquinone-8 + Succinate -> Fumarate + Ubiquinol-8 in the cytosol. succinate dehydrogenase (irreversible) (EC 1.3.5.2), no gene assigned.
- 2-Demethylmenaquinol 8 + Fumarate -> 2-Demethylmenaquinone 8 + Succinate in the cytosol. fumarate reductase (EC 1.3.99.1), encoded by 868142.3.4493_26.peg or 868142.3.4494_24.peg.
- ATP + Coenzyme A + Succinate <-> ADP + hydrogenphosphate + Succinyl-CoA in the cytosol. succinyl-CoA synthetase (ADP-forming) (EC 6.2.1.5), encoded by 868142.3.4350_21.peg or 868142.3.4351_20.peg.
- dihydrolipoamide + Succinyl-CoA -> S-Succinyldihydrolipoamide + Coenzyme A in the cytosol. succinyl-CoA:enzyme N6-(dihydrolipoyl)lysine S-succinyltransferase, irreversible, encoded by 868142.3.163_13.peg or 868142.3.4347_11.peg or 868142.3.4348_12.peg or 868142.3.4349_13.peg.
- Fumarate + Ubiquinol-8 -> Ubiquinone-8 + Succinate in the cytosol. fumarate reductase (EC 1.3.99.1), no gene assigned.
- Fumarate + Water <-> L-malate in the cytosol. Fumarase (EC 4.2.1.2), encoded by 868142.3.1332_36.peg or 868142.3.1333_34.peg or 868142.3.4435_34.peg or 868142.3.4479_36.peg.
- Flavin adenine dinucleotide oxidized + L-malate -> Flavin adenine dinucleotide reduced + Oxaloacetate in the cytosol. (S)-Malate:FAD oxidoreductase, irreversible, encoded by WP_000758091.1 or BD19_RS12065.
- L-malate + Ubiquinone-8 -> Oxaloacetate + Ubiquinol-8 in the cytosol. Malate dehydrogenase (ubiquinone 8 as acceptor) (EC 1.1.5.4), encoded by 868142.3.2172_40.peg.
- L-malate + Nicotinamide adenine dinucleotide -> Carbon dioxide + Nicotinamide adenine dinucleotide - reduced + Pyruvate in the cytosol. malic enzyme (NAD) (EC 1.1.1.38), encoded by WP_000433462.1 or BD19_RS16345.
- Citrate -> Acetate + Oxaloacetate in the cytosol. Citrate Lyase (EC 4.1.3.6), encoded by BD19_RS20880 or BD19_RS20885 or BD19_RS20875.
- Flavin adenine dinucleotide reduced + Ubiquinone-8 <-> Flavin adenine dinucleotide oxidized + Ubiquinol-8 in the cytosol. succinate dehyrdogenase (EC 1.3.99.1), encoded by ((BD19_RS01315 or WP_000775544.1 or BD19_RS01065 or BD19_RS20430) and (BD19_RS01320 or BD19_RS20425)) or BD19_RS0124045 or BD19_RS20435.

Genes: 868142.3.163_13.peg, 868142.3.4347_11.peg, 868142.3.4348_12.peg, 868142.3.4349_13.peg, BD19_RS22995, BD19_RS17045, BD19_RS20880, BD19_RS20885, BD19_RS20875, 868142.3.4493_26.peg, 868142.3.4494_24.peg, 868142.3.1332_36.peg, 868142.3.1333_34.peg, 868142.3.4435_34.peg, 868142.3.4479_36.peg, 868142.3.937_7.peg, 868142.3.4249_41.peg, WP_000758091.1, BD19_RS12065, 868142.3.3139_38.peg, 868142.3.3353_38.peg, 868142.3.4353_38.peg, 868142.3.719_38.peg, 868142.3.2172_40.peg, WP_000433462.1, BD19_RS16345, BD19_RS04760, WP_000050149.1, BD19_RS05950, BD19_RS0124045, BD19_RS20435, BD19_RS01065, WP_000775544.1, BD19_RS01315, BD19_RS20430, BD19_RS01320, BD19_RS20425, BD19_RS01330, WP_001299198.1, WP_001192973.1, BD19_RS01325, WP_000208757.1, 868142.3.4350_21.peg, 868142.3.4351_20.peg